Lactobacillus rhamnosus K32 (Tjmoutinho/Lactobacillus): Folate biosynthesis
Organism: Lacticaseibacillus rhamnosus
4 reactions and 2 genes.
The model file names no subsystems; reactions are grouped by the subsystem or pathway that their identifiers have in BiGG, VMH, KEGG or MetaCyc, so a group may be only a fragment of its pathway.

1. 5,6,7,8-tetrahydrobiopterin:NAD+ oxidoreductase (rxn01313_c), EC 1.5.1.34, 1.6.99.7
   NADH + H+ + Dihydrobiopterin <-> NAD + Tetrahydrobiopterin  (cytosol)
   Genes: 1300223_._3_._peg_._157

2. 5,6,7,8-tetrahydrobiopterin:NADP+ oxidoreductase (rxn01314_c), EC 1.5.1.34
   NADPH + H+ + Dihydrobiopterin <-> NADP + Tetrahydrobiopterin  (cytosol)
   Genes: 1300223_._3_._peg_._157

3. 7,8-dihydropteroate:L-glutamate ligase (ADP-forming) (rxn01603_c), EC 6.3.2.12, 6.3.2.17
   ATP + L-Glutamate + Dihydropteroate -> ADP + Phosphate + H+ + Dihydrofolate  (cytosol)
   Genes: 1300223_._3_._peg_._32 and 1300223_._3_._peg_._32

4. Tetrahydrofolate:L-glutamate gamma-ligase (ADP-forming) (rxn00689_c), EC 6.3.2.17
   ATP + L-Glutamate + Tetrahydrofolate -> ADP + Phosphate + H+ + THF-L-glutamate  (cytosol)
   Genes: 1300223_._3_._peg_._32 and 1300223_._3_._peg_._32